A KEGG organism pathway
Organism: Mucilaginibacter sp. 21P (Prokaryotes > Bacteria > Bacteroidota > Mucilaginibacter)
Genes are placed on KEGG's reference pathway by orthology. The organism may not use every step.
Only part of this genome's gene assignments is listed here.

## Reaction sequence 1
1) Pyruvate <=> (S)-2-Acetolactate. (S)-2-Acetolactate + CO2 <=> 2 Pyruvate (R00226, EC 2.2.1.6). Catalysed by acetolactate synthase I/III small subunit: ilvN (INP83_08295).
2) (S)-2-Acetolactate <=> 3-Hydroxy-3-methyl-2-oxobutanoic acid (R05071, EC 1.1.1.86). Catalysed by ketol-acid reductoisomerase: ilvC (INP83_08290).
3) 3-Hydroxy-3-methyl-2-oxobutanoic acid <=> (R)-2,3-Dihydroxy-3-methylbutanoate. (R)-2,3-Dihydroxy-3-methylbutanoate + NADP+ <=> 3-Hydroxy-3-methyl-2-oxobutanoic acid + NADPH + H+ (R04440, EC 1.1.1.86). Catalysed by ketol-acid reductoisomerase: ilvC.
  Alternative to steps 2-3: (S)-2-Acetolactate => (R)-2,3-Dihydroxy-3-methylbutanoate. (R)-2,3-Dihydroxy-3-methylbutanoate + NADP+ <=> (S)-2-Acetolactate + NADPH + H+ (R04439, EC 1.1.1.86). Catalysed by ketol-acid reductoisomerase: ilvC.
4) (R)-2,3-Dihydroxy-3-methylbutanoate <=> 3-Methyl-2-oxobutanoic acid. (R)-2,3-Dihydroxy-3-methylbutanoate <=> 3-Methyl-2-oxobutanoic acid + H2O (R04441, EC 4.2.1.9). Catalysed by dihydroxy-acid dehydratase: ilvD (INP83_08305).
5) 3-Methyl-2-oxobutanoic acid <=> L-Valine. L-Valine + 2-Oxoglutarate <=> 3-Methyl-2-oxobutanoic acid + L-Glutamate (R01214, EC 2.6.1.42). Catalysed by branched-chain amino acid aminotransferase: INP83_01010.
6) New starting compound: 2-Oxobutanoate <=> (S)-2-Aceto-2-hydroxybutanoate. Pyruvate + 2-Oxobutanoate <=> (S)-2-Aceto-2-hydroxybutanoate + CO2 (R08648, EC 2.2.1.6). Catalysed by acetolactate synthase I/III small subunit: ilvN.
7) (S)-2-Aceto-2-hydroxybutanoate <=> (R)-3-Hydroxy-3-methyl-2-oxopentanoate (R05069, EC 1.1.1.86). Catalysed by ketol-acid reductoisomerase: ilvC.
8) (R)-3-Hydroxy-3-methyl-2-oxopentanoate <=> (R)-2,3-Dihydroxy-3-methylpentanoate. (R)-2,3-Dihydroxy-3-methylpentanoate + NADP+ <=> (R)-3-Hydroxy-3-methyl-2-oxopentanoate + NADPH + H+ (R05068, EC 1.1.1.86). Catalysed by ketol-acid reductoisomerase: ilvC.
9) (R)-2,3-Dihydroxy-3-methylpentanoate <=> (S)-3-Methyl-2-oxopentanoic acid. (R)-2,3-Dihydroxy-3-methylpentanoate <=> (S)-3-Methyl-2-oxopentanoic acid + H2O (R05070, EC 4.2.1.9). Catalysed by dihydroxy-acid dehydratase: ilvD.
10) (S)-3-Methyl-2-oxopentanoic acid <=> L-Isoleucine. L-Isoleucine + 2-Oxoglutarate <=> (S)-3-Methyl-2-oxopentanoic acid + L-Glutamate (R02199, EC 2.6.1.42). Catalysed by branched-chain amino acid aminotransferase: INP83_01010.

## Reaction sequence 2 (genes listed for only part of it)
1) 5-Phospho-alpha-D-ribose 1-diphosphate <=> 1-(5-Phospho-D-ribosyl)-ATP. Reaction R01071.
2) 1-(5-Phospho-D-ribosyl)-ATP <=> Phosphoribosyl-AMP. Reaction R04035.
3) Phosphoribosyl-AMP <=> 5-(5-Phospho-D-ribosylaminoformimino)-1-(5-phosphoribosyl)-imidazole-4-carboxamide. Reaction R04037.
4) 5-(5-Phospho-D-ribosylaminoformimino)-1-(5-phosphoribosyl)-imidazole-4-carboxamide <=> N-(5'-Phospho-D-1'-ribulosylformimino)-5-amino-1-(5''-phospho-D-ribosyl)-4-imidazolecarboxamide. Reaction R04640.
5) N-(5'-Phospho-D-1'-ribulosylformimino)-5-amino-1-(5''-phospho-D-ribosyl)-4-imidazolecarboxamide <=> D-erythro-1-(Imidazol-4-yl)glycerol 3-phosphate. N-(5'-Phospho-D-1'-ribulosylformimino)-5-amino-1-(5''-phospho-D-ribosyl)-4-imidazolecarboxamide + L-Glutamine <=> D-erythro-1-(Imidazol-4-yl)glycerol 3-phosphate + 1-(5'-Phosphoribosyl)-5-amino-4-imidazolecarboxamide + L-Glutamate (R04558, EC 4.3.2.10). Catalysed by imidazole glycerol-phosphate synthase subunit HisF: hisF (INP83_10225); imidazole glycerol-phosphate synthase subunit HisH: hisH (INP83_10235).
6) D-erythro-1-(Imidazol-4-yl)glycerol 3-phosphate <=> 3-(Imidazol-4-yl)-2-oxopropyl phosphate. D-erythro-1-(Imidazol-4-yl)glycerol 3-phosphate <=> 3-(Imidazol-4-yl)-2-oxopropyl phosphate + H2O (R03457, EC 4.2.1.19). Catalysed by imidazoleglycerol-phosphate dehydratase / histidinol-phosphatase: hisB (INP83_10240).
7) 3-(Imidazol-4-yl)-2-oxopropyl phosphate <=> L-Histidinol phosphate. L-Histidinol phosphate + 2-Oxoglutarate <=> 3-(Imidazol-4-yl)-2-oxopropyl phosphate + L-Glutamate (R03243, EC 2.6.1.9). Catalysed by histidinol-phosphate aminotransferase: hisC (INP83_10245).
8) L-Histidinol phosphate <=> L-Histidinol. L-Histidinol phosphate + H2O <=> L-Histidinol + Orthophosphate (R03013, EC 3.1.3.15). Catalysed by imidazoleglycerol-phosphate dehydratase / histidinol-phosphatase: hisB.
9) L-Histidinol <=> L-Histidinal. L-Histidinol + NAD+ <=> L-Histidinal + NADH + H+ (R03012, EC 1.1.1.23). Catalysed by histidinol dehydrogenase: hisD (INP83_10250).
10) L-Histidinal <=> L-Histidine. L-Histidinal + H2O + NAD+ <=> L-Histidine + NADH + H+ (R01163, EC 1.1.1.23). Catalysed by histidinol dehydrogenase: hisD.

## Reaction sequence 3 (genes listed for only part of it)
1) L-Glutamate <=> L-Glutamyl-tRNA(Glu). Reaction R05578.
2) L-Glutamyl-tRNA(Glu) <=> (S)-4-Amino-5-oxopentanoate. L-Glutamyl-tRNA(Glu) + NADPH + H+ <=> (S)-4-Amino-5-oxopentanoate + tRNA(Glu) + NADP+ (R04109, EC 1.2.1.70). Catalysed by glutamyl-tRNA reductase: hemA (INP83_07540).
3) (S)-4-Amino-5-oxopentanoate <=> 5-Aminolevulinate. Reaction R02272.
4) 5-Aminolevulinate <=> Porphobilinogen. 2 5-Aminolevulinate <=> Porphobilinogen + 2 H2O (R00036, EC 4.2.1.24). Catalysed by porphobilinogen synthase: hemB (INP83_07555).
5) Porphobilinogen <=> Hydroxymethylbilane. 4 Porphobilinogen + H2O <=> Hydroxymethylbilane + 4 Ammonia (R00084, EC 2.5.1.61). Catalysed by hydroxymethylbilane synthase: hemC (INP83_07550).
6) Hydroxymethylbilane <=> Uroporphyrinogen III. Reaction R03165.
7) Uroporphyrinogen III <=> Coproporphyrinogen III. Uroporphyrinogen III <=> Coproporphyrinogen III + 4 CO2 (R03197, EC 4.1.1.37). Catalysed by uroporphyrinogen decarboxylase: hemE (INP83_07580).
8) Coproporphyrinogen III <=> Protoporphyrinogen IX. Coproporphyrinogen III + Oxygen <=> Protoporphyrinogen IX + 2 CO2 + 2 H2O (R03220, EC 1.3.3.3). Catalysed by coproporphyrinogen III oxidase: hemF (INP83_15150).
9) Protoporphyrinogen IX => Protoporphyrin. Reaction R03222 or R09489 or R12605.
10) Protoporphyrin <=> Heme. Protoporphyrin + Fe2+ <=> Heme + 2 H+ (R00310, EC 4.98.1.1). Catalysed by protoporphyrin/coproporphyrin ferrochelatase: hemH (INP83_20980).

## Reaction sequence 4 (genes listed for only part of it)
1) D-Glyceraldehyde 3-phosphate + Pyruvate <=> 1-Deoxy-D-xylulose 5-phosphate. Reaction R05636.
2) 1-Deoxy-D-xylulose 5-phosphate <=> 2-C-Methyl-D-erythritol 4-phosphate. Reaction R05688.
3) 2-C-Methyl-D-erythritol 4-phosphate <=> 4-(Cytidine 5'-diphospho)-2-C-methyl-D-erythritol. Reaction R05633.
4) 4-(Cytidine 5'-diphospho)-2-C-methyl-D-erythritol <=> 2-Phospho-4-(cytidine 5'-diphospho)-2-C-methyl-D-erythritol. Reaction R05634.
5) 2-Phospho-4-(cytidine 5'-diphospho)-2-C-methyl-D-erythritol <=> 2-C-Methyl-D-erythritol 2,4-cyclodiphosphate. 2-Phospho-4-(cytidine 5'-diphospho)-2-C-methyl-D-erythritol <=> 2-C-Methyl-D-erythritol 2,4-cyclodiphosphate + CMP (R05637, EC 4.6.1.12). Catalysed by 2-C-methyl-D-erythritol 2,4-cyclodiphosphate synthase: INP83_06270.
6) 2-C-Methyl-D-erythritol 2,4-cyclodiphosphate <=> 1-Hydroxy-2-methyl-2-butenyl 4-diphosphate. 2-C-Methyl-D-erythritol 2,4-cyclodiphosphate + 2 Reduced ferredoxin <=> 1-Hydroxy-2-methyl-2-butenyl 4-diphosphate + H2O + 2 Oxidized ferredoxin (R08689, EC 1.17.7.1). Catalysed by (E)-4-hydroxy-3-methylbut-2-enyl-diphosphate synthase: ispG (INP83_05555). Alternatively: 1-Hydroxy-2-methyl-2-butenyl 4-diphosphate + H2O + Oxidized flavodoxin <=> 2-C-Methyl-D-erythritol 2,4-cyclodiphosphate + Reduced flavodoxin (R10859, EC 1.17.7.3). Catalysed by (E)-4-hydroxy-3-methylbut-2-enyl-diphosphate synthase: ispG.
7) 1-Hydroxy-2-methyl-2-butenyl 4-diphosphate <=> Isopentenyl diphosphate. Reaction R05884.
8) Isopentenyl diphosphate <=> Dimethylallyl diphosphate (R01123, EC 5.3.3.2). Catalysed by isopentenyl-diphosphate Delta-isomerase: idi (INP83_06810), idi (INP83_11765).

## Reaction sequence 5 (genes listed for only part of it)
1) D-Glucose 1-phosphate <=> ADP-glucose. Reaction R00948.
2) ADP-glucose <=> Amylose. ADP-glucose + Amylose <=> ADP + Amylose (R02421, EC 2.4.1.21). Catalysed by starch synthase: INP83_04605.
3) Amylose <=> Starch. Reaction R02110.
4) Starch <=> Maltodextrin. Starch + n H2O <=> (n+1) Maltodextrin (R11261, EC 3.2.1.68). Catalysed by isoamylase: glgX (INP83_15615).
5) Maltodextrin <=> 1-alpha-D-[(1->4)-alpha-D-Glucosyl](n-1)-alpha-D-glucopyranoside (R01824, EC 5.4.99.15). Catalysed by (1->4)-alpha-D-glucan 1-alpha-D-glucosylmutase: treY (INP83_15625).
6) 1-alpha-D-[(1->4)-alpha-D-Glucosyl](n-1)-alpha-D-glucopyranoside <=> alpha,alpha-Trehalose. 1-alpha-D-[(1->4)-alpha-D-Glucosyl](n-1)-alpha-D-glucopyranoside + H2O <=> alpha,alpha-Trehalose + Maltodextrin (R11256, EC 3.2.1.141). Catalysed by maltooligosyltrehalose trehalohydrolase: treZ (INP83_15620).

## Reaction sequence 6
1) Dimethylallyl diphosphate + Isopentenyl diphosphate <=> Geranyl diphosphate. Dimethylallyl diphosphate + Isopentenyl diphosphate <=> Diphosphate + Geranyl diphosphate (R01658, EC 2.5.1.1). Catalysed by geranylgeranyl diphosphate synthase, type II: INP83_16045.
2) Geranyl diphosphate + Isopentenyl diphosphate <=> trans,trans-Farnesyl diphosphate. Geranyl diphosphate + Isopentenyl diphosphate <=> Diphosphate + trans,trans-Farnesyl diphosphate (R02003, EC 2.5.1.10). Catalysed by geranylgeranyl diphosphate synthase, type II: INP83_16045.
3) trans,trans-Farnesyl diphosphate + Isopentenyl diphosphate <=> Geranylgeranyl diphosphate. trans,trans-Farnesyl diphosphate + Isopentenyl diphosphate <=> Diphosphate + Geranylgeranyl diphosphate (R02061, EC 2.5.1.29). Catalysed by geranylgeranyl diphosphate synthase, type II: INP83_16045.

## Reaction sequence 7 (genes listed for only part of it)
1) 3-Methyl-2-oxobutanoic acid + Acetyl-CoA <=> alpha-Isopropylmalate. Reaction R01213.
2) alpha-Isopropylmalate <=> (2R,3S)-3-Isopropylmalate. alpha-Isopropylmalate <=> 2-Isopropylmaleate + H2O (R03968, EC 4.2.1.33). Catalysed by 3-isopropylmalate/(R)-2-methylmalate dehydratase large subunit: leuC (INP83_08285); 3-isopropylmalate/(R)-2-methylmalate dehydratase small subunit: leuD (INP83_08275). Then: (2R,3S)-3-Isopropylmalate <=> 2-Isopropylmaleate + H2O (R04001, EC 4.2.1.33). Catalysed by 3-isopropylmalate/(R)-2-methylmalate dehydratase large subunit: leuC; 3-isopropylmalate/(R)-2-methylmalate dehydratase small subunit: leuD.
3) (2R,3S)-3-Isopropylmalate => 4-Methyl-2-oxopentanoate. (2R,3S)-3-Isopropylmalate + NAD+ <=> (2S)-2-Isopropyl-3-oxosuccinate + NADH + H+ (R04426, EC 1.1.1.85). Catalysed by 3-isopropylmalate dehydrogenase: leuB (INP83_08265). Then: 4-Methyl-2-oxopentanoate + CO2 <=> (2S)-2-Isopropyl-3-oxosuccinate (R01652). Non-enzymatic.

## Reaction sequence 8 (genes listed for only part of it)
1) L-Aspartate <=> 4-Phospho-L-aspartate. ATP + L-Aspartate <=> ADP + 4-Phospho-L-aspartate (R00480, EC 2.7.2.4). Catalysed by aspartate kinase: INP83_16440; bifunctional aspartokinase / homoserine dehydrogenase 1: thrA (INP83_04630).
2) 4-Phospho-L-aspartate <=> L-Aspartate 4-semialdehyde. Reaction R02291.
3) L-Aspartate 4-semialdehyde <=> (2S,4S)-4-Hydroxy-2,3,4,5-tetrahydrodipicolinate. Reaction R10147.
4) (2S,4S)-4-Hydroxy-2,3,4,5-tetrahydrodipicolinate <=> 2,3,4,5-Tetrahydrodipicolinate. 2,3,4,5-Tetrahydrodipicolinate + NAD+ + H2O <=> (2S,4S)-4-Hydroxy-2,3,4,5-tetrahydrodipicolinate + NADH + H+ (R04198, EC 1.17.1.8). Catalysed by 4-hydroxy-tetrahydrodipicolinate reductase: dapB (INP83_05285). Alternatively: 2,3,4,5-Tetrahydrodipicolinate + NADP+ + H2O <=> (2S,4S)-4-Hydroxy-2,3,4,5-tetrahydrodipicolinate + NADPH + H+ (R04199, EC 1.17.1.8). Catalysed by 4-hydroxy-tetrahydrodipicolinate reductase: dapB.
5) 2,3,4,5-Tetrahydrodipicolinate <=> LL-2,6-Diaminoheptanedioate. Reaction R07613.
6) LL-2,6-Diaminoheptanedioate <=> meso-2,6-Diaminoheptanedioate (R02735, EC 5.1.1.7). Catalysed by diaminopimelate epimerase: INP83_04860.
7) meso-2,6-Diaminoheptanedioate <=> L-Lysine. meso-2,6-Diaminoheptanedioate <=> L-Lysine + CO2 (R00451, EC 4.1.1.20). Catalysed by diaminopimelate decarboxylase: lysA (INP83_16435).

## Reaction sequence 9 (genes listed for only part of it)
1) Ammonia <=> L-Glutamine. Reaction R00253.
2) L-Glutamine <=> Carbamoyl phosphate. 2 ATP + L-Glutamine + HCO3- + H2O <=> 2 ADP + Orthophosphate + L-Glutamate + Carbamoyl phosphate (R00575, EC 6.3.5.5). Catalysed by carbamoyl-phosphate synthase large subunit: carB (INP83_04585); carbamoyl-phosphate synthase small subunit: carA (INP83_20005).
3) Carbamoyl phosphate <=> L-Citrulline. Reaction R01398.
4) L-Citrulline <=> N-(L-Arginino)succinate. ATP + L-Citrulline + L-Aspartate <=> AMP + Diphosphate + N-(L-Arginino)succinate (R01954, EC 6.3.4.5). Catalysed by argininosuccinate synthase: argG (INP83_16280).
5) N-(L-Arginino)succinate <=> L-Arginine. N-(L-Arginino)succinate <=> Fumarate + L-Arginine (R01086, EC 4.3.2.1). Catalysed by argininosuccinate lyase: argH (INP83_19060).
6) L-Arginine <=> CO2 + Ammonia. Reaction R13308.

## Further reactions
  15-cis-Phytoene <=> all-trans-Phytofluene. 15-cis-Phytoene + Acceptor <=> all-trans-Phytofluene + Reduced acceptor (R09692, EC 1.3.99.28, 1.3.99.29, 1.3.99.31). Catalysed by phytoene desaturase: crtI (INP83_08170).
  all-trans-Phytofluene <=> all-trans-zeta-Carotene. all-trans-Phytofluene + Acceptor <=> all-trans-zeta-Carotene + Reduced acceptor (R04787, EC 1.3.99.28, 1.3.99.29, 1.3.99.31). Catalysed by phytoene desaturase: crtI.
  all-trans-zeta-Carotene <=> all-trans-Neurosporene. all-trans-zeta-Carotene + Reduced acceptor + Oxygen <=> all-trans-Neurosporene + 2 H2O + Acceptor (R04798, EC 1.3.99.26, 1.3.99.28, 1.3.99.31). Catalysed by phytoene desaturase: crtI.
  all-trans-Neurosporene <=> Lycopene. all-trans-Neurosporene + Reduced acceptor + Oxygen <=> Lycopene + Acceptor + 2 H2O (R04800, EC 1.3.99.26, 1.3.99.31). Catalysed by phytoene desaturase: crtI.
  Acetyl-CoA <=> Acetoacetyl-CoA. 2 Acetyl-CoA <=> CoA + Acetoacetyl-CoA (R00238, EC 2.3.1.9). Catalysed by acetyl-CoA C-acetyltransferase: INP83_16885.
  2-Phosphoglycolate <=> Glycolate. 2-Phosphoglycolate + H2O <=> Glycolate + Orthophosphate (R01334, EC 3.1.3.18). Catalysed by phosphoglycolate phosphatase: INP83_15480.
  Glycine <=> Ammonia. Glycine + Tetrahydrofolate + NAD+ <=> 5,10-Methylenetetrahydrofolate + Ammonia + CO2 + NADH + H+ (R01221, EC 1.4.1.27). Catalysed by dihydrolipoyl dehydrogenase: lpdA (INP83_08225), lpdA (INP83_17035); glycine cleavage system T protein (aminomethyltransferase): gcvT (INP83_02020); glycine cleavage system H protein: gcvH (INP83_03755).
  2,5-Diamino-6-(5-phospho-D-ribosylamino)pyrimidin-4(3H)-one <=> 5-Amino-6-(5'-phosphoribosylamino)uracil. 2,5-Diamino-6-(5-phospho-D-ribosylamino)pyrimidin-4(3H)-one + H2O <=> 5-Amino-6-(5'-phosphoribosylamino)uracil + Ammonia (R03459, EC 3.5.4.26). Catalysed by diaminohydroxyphosphoribosylaminopyrimidine deaminase / 5-amino-6-(5-phosphoribosylamino)uracil reductase: ribD (INP83_16410).
  5-Amino-6-(5'-phosphoribosylamino)uracil <=> 5-Amino-6-(5'-phospho-D-ribitylamino)uracil. 5-Amino-6-(5'-phospho-D-ribitylamino)uracil + NADP+ <=> 5-Amino-6-(5'-phosphoribosylamino)uracil + NADPH + H+ (R03458, EC 1.1.1.193). Catalysed by diaminohydroxyphosphoribosylaminopyrimidine deaminase / 5-amino-6-(5-phosphoribosylamino)uracil reductase: ribD.
  D-Mannose 6-phosphate <=> D-Mannose 1-phosphate (R01818, EC 5.4.2.8). Catalysed by phosphomannomutase: glmM (INP83_18615).
  Uroporphyrinogen III <=> Precorrin 2. 2 S-Adenosyl-L-methionine + Uroporphyrinogen III <=> 2 S-Adenosyl-L-homocysteine + Precorrin 2 (R03194, EC 2.1.1.107). Catalysed by uroporphyrin-III C-methyltransferase: cobA (INP83_14090).
  Indoleglycerol phosphate <=> Indole. Indoleglycerol phosphate <=> Indole + D-Glyceraldehyde 3-phosphate (R02340, EC 4.2.1.20). Catalysed by tryptophan synthase beta chain: trpB (INP83_16010).
  2-Dehydro-3-deoxy-D-arabino-heptonate 7-phosphate <=> 3-Dehydroquinate. 2-Dehydro-3-deoxy-D-arabino-heptonate 7-phosphate <=> 3-Dehydroquinate + Orthophosphate (R03083, EC 4.2.3.4). Catalysed by 3-dehydroquinate synthase: aroB (INP83_13175).
  3-Dehydroquinate <=> 3-Dehydroshikimate. 3-Dehydroquinate <=> 3-Dehydroshikimate + H2O (R03084, EC 4.2.1.10). Catalysed by 3-dehydroquinate dehydratase II: aroQ (INP83_16455).
  Shikimate 3-phosphate <=> 5-O-(1-Carboxyvinyl)-3-phosphoshikimate. Phosphoenolpyruvate + Shikimate 3-phosphate <=> Orthophosphate + 5-O-(1-Carboxyvinyl)-3-phosphoshikimate (R03460, EC 2.5.1.19). Catalysed by 3-phosphoshikimate 1-carboxyvinyltransferase: aroA (INP83_10545).
  5-O-(1-Carboxyvinyl)-3-phosphoshikimate <=> Chorismate. 5-O-(1-Carboxyvinyl)-3-phosphoshikimate <=> Chorismate + Orthophosphate (R01714, EC 4.2.3.5). Catalysed by chorismate synthase: aroC (INP83_10540).
  Indoleglycerol phosphate <=> L-Tryptophan. L-Serine + Indoleglycerol phosphate <=> L-Tryptophan + D-Glyceraldehyde 3-phosphate + H2O (R02722, EC 4.2.1.20). Catalysed by tryptophan synthase beta chain: trpB.
  3-Methyl-2-oxobutanoic acid <=> 2-Dehydropantoate. 5,10-Methylenetetrahydrofolate + 3-Methyl-2-oxobutanoic acid + H2O <=> Tetrahydrofolate + 2-Dehydropantoate (R01226, EC 2.1.2.11). Catalysed by 3-methyl-2-oxobutanoate hydroxymethyltransferase: panB (INP83_20015).
  L-Aspartate 4-semialdehyde <=> L-Homoserine. L-Homoserine + NAD+ <=> L-Aspartate 4-semialdehyde + NADH + H+ (R01773, EC 1.1.1.3). Catalysed by bifunctional aspartokinase / homoserine dehydrogenase 1: thrA.
  L-Aspartate 4-semialdehyde <=> L-Homoserine. L-Homoserine + NADP+ <=> L-Aspartate 4-semialdehyde + NADPH + H+ (R01775, EC 1.1.1.3). Catalysed by bifunctional aspartokinase / homoserine dehydrogenase 1: thrA.
  Phenylpyruvate <=> L-Phenylalanine. L-Phenylalanine + 2-Oxoglutarate <=> Phenylpyruvate + L-Glutamate (R00694, EC 2.6.1.1, 2.6.1.9). Catalysed by aspartate aminotransferase: INP83_05630; histidinol-phosphate aminotransferase: hisC.
  trans,trans-Farnesyl diphosphate <=> di-trans,poly-cis-Undecaprenyl diphosphate. trans,trans-Farnesyl diphosphate + 8 Isopentenyl diphosphate <=> di-trans,poly-cis-Undecaprenyl diphosphate + 8 Diphosphate (R06447, EC 2.5.1.31). Catalysed by undecaprenyl diphosphate synthase: INP83_19430.
  Acetyl-CoA <=> Malonyl-CoA. ATP + Acetyl-CoA + HCO3- <=> ADP + Orthophosphate + Malonyl-CoA (R00742, EC 6.4.1.2). Catalysed by acetyl-CoA carboxylase, biotin carboxylase subunit: accC (INP83_05115), accC (INP83_17610); acetyl-CoA carboxylase biotin carboxyl carrier protein: accB (INP83_05120).
  Acetate <=> Acetyl-CoA. ATP + Acetate + CoA <=> AMP + Diphosphate + Acetyl-CoA (R00235, EC 6.2.1.1). Catalysed by acetyl-CoA synthetase: acs (INP83_20445).
  L-Aspartate <=> Oxaloacetate. L-Aspartate + 2-Oxoglutarate <=> Oxaloacetate + L-Glutamate (R00355, EC 2.6.1.1). Catalysed by aspartate aminotransferase: INP83_05630.
  Oxaloacetate <=> Phosphoenolpyruvate. ATP + Oxaloacetate <=> ADP + Phosphoenolpyruvate + CO2 (R00341, EC 4.1.1.49). Catalysed by phosphoenolpyruvate carboxykinase (ATP): pckA (INP83_02160).
  Pyruvate <=> Phosphoenolpyruvate. ATP + Pyruvate <=> ADP + Phosphoenolpyruvate (R00200, EC 2.7.1.40). Catalysed by pyruvate kinase: pyk (INP83_05730).
  Pyruvate <=> Acetyl-CoA. Pyruvate + CoA + NAD+ <=> Acetyl-CoA + CO2 + NADH + H+ (R00209, EC 1.2.1.104). Catalysed by pyruvate dehydrogenase E1 component subunit alpha: pdhA (INP83_01265); dihydrolipoyl dehydrogenase: lpdA.
  Sinapyl alcohol <=> Syringyl lignin (R03919, EC 1.11.1.21). Catalysed by catalase-peroxidase: katG (INP83_10310).
  L-Tyrosine <=> 3-(4-Hydroxyphenyl)pyruvate. L-Tyrosine + 2-Oxoglutarate <=> 3-(4-Hydroxyphenyl)pyruvate + L-Glutamate (R00734, EC 2.6.1.1, 2.6.1.9). Catalysed by aspartate aminotransferase: INP83_05630; histidinol-phosphate aminotransferase: hisC.
  Coniferyl alcohol <=> Guaiacyl lignin (R02596, EC 1.11.1.21). Catalysed by catalase-peroxidase: katG.
  4-Coumaryl alcohol <=> p-Hydroxyphenyl lignin (R04007, EC 1.11.1.21). Catalysed by catalase-peroxidase: katG.
  Dimethylallyl diphosphate <=> tRNA containing 6-isopentenyladenosine. Dimethylallyl diphosphate + tRNA adenine <=> Diphosphate + tRNA containing 6-isopentenyladenosine (R01122, EC 2.5.1.75). Catalysed by tRNA dimethylallyltransferase: miaA (INP83_07975).
  3-[(1-Carboxyvinyl)oxy]benzoate <=> 6-Amino-6-deoxyfutalosine. S-Adenosyl-L-methionine + 3-[(1-Carboxyvinyl)oxy]benzoate + H2O <=> 6-Amino-6-deoxyfutalosine + L-Methionine + HCO3- (R10667, EC 2.5.1.120). Catalysed by aminodeoxyfutalosine synthase: mqnE (INP83_15185).
  Dehypoxanthine futalosine <=> Cyclic dehypoxanthine futalosine. Dehypoxanthine futalosine + S-Adenosyl-L-methionine <=> Cyclic dehypoxanthine futalosine + 5'-Deoxyadenosine + L-Methionine (R08588, EC 1.21.98.1). Catalysed by cyclic dehypoxanthinyl futalosine synthase: mqnC (INP83_17765).
  Futalosine <=> Dehypoxanthine futalosine. Futalosine + H2O <=> Dehypoxanthine futalosine + Hypoxanthine (R08587, EC 3.2.2.26). Catalysed by futalosine hydrolase: mqnB (INP83_03380).
  2-Oxoglutarate <=> Succinyl-CoA. 2-Oxoglutarate + CoA + NAD+ <=> Succinyl-CoA + CO2 + NADH + H+ (R08549, EC 1.2.1.105). Catalysed by dihydrolipoyl dehydrogenase: lpdA.
  L-Glutamate <=> 2-Oxoglutarate. 2 L-Glutamate + NADP+ <=> L-Glutamine + 2-Oxoglutarate + NADPH + H+ (R00114, EC 1.4.1.13). Catalysed by glutamate synthase (NADPH) large chain: gltB (INP83_10270).
  L-Glutamate <=> L-Glutamyl 5-phosphate. ATP + L-Glutamate <=> ADP + L-Glutamyl 5-phosphate (R00239, EC 2.7.2.11). Catalysed by glutamate 5-kinase: proB (INP83_14055).
  N-Acetyl-L-glutamate <=> N-Acetyl-L-glutamate 5-phosphate. ATP + N-Acetyl-L-glutamate <=> ADP + N-Acetyl-L-glutamate 5-phosphate (R02649, EC 2.7.2.8). Catalysed by acetylglutamate kinase: argB (INP83_16320).
  Uroporphyrinogen I <=> Coproporphyrinogen I. Uroporphyrinogen I <=> Coproporphyrinogen I + 4 CO2 (R04972, EC 4.1.1.37). Catalysed by uroporphyrinogen decarboxylase: hemE.
  L-Serine <=> Pyruvate. L-Serine <=> Pyruvate + Ammonia (R00220, EC 4.3.1.19). Catalysed by threonine dehydratase: ilvA (INP83_08250).
  O-Phospho-L-serine <=> 3-Phosphonooxypyruvate. O-Phospho-L-serine + 2-Oxoglutarate <=> 3-Phosphonooxypyruvate + L-Glutamate (R04173, EC 2.6.1.52). Catalysed by phosphoserine aminotransferase: serC (INP83_15005).
  L-Homocysteine <=> L-Methionine. 5-Methyltetrahydrofolate + L-Homocysteine <=> Tetrahydrofolate + L-Methionine (R00946, EC 2.1.1.13). Catalysed by 5-methyltetrahydrofolate--homocysteine methyltransferase: metH (INP83_01720).
  2-(2'-Methylthio)ethylmalic acid <=> 3-(2'-Methylthio)ethylmalic acid (R08620, EC 4.2.1.170). Catalysed by 3-isopropylmalate/(R)-2-methylmalate dehydratase large subunit: leuC.
  2-Oxo-5-methylthiopentanoic acid <=> Homomethionine. 2-Oxo-5-methylthiopentanoic acid + L-Amino acid <=> Homomethionine + 2-Oxo acid (R08622, EC 2.6.1.-). Catalysed by branched-chain amino acid aminotransferase: INP83_01010.
  L-Homocysteine <=> L-Methionine. 5-Methyltetrahydropteroyltri-L-glutamate + L-Homocysteine <=> Tetrahydropteroyltri-L-glutamate + L-Methionine (R04405, EC 2.1.1.14). Catalysed by 5-methyltetrahydropteroyltriglutamate--homocysteine methyltransferase: metE (INP83_14455).
  2-Phospho-D-glycerate <=> Phosphoenolpyruvate. 2-Phospho-D-glycerate <=> Phosphoenolpyruvate + H2O (R00658, EC 4.2.1.11). Catalysed by enolase 1/2/3: eno (INP83_20110).
  Ammonia <=> L-Glutamine. L-Glutamine + H2O <=> L-Glutamate + Ammonia (R00256, EC 3.5.1.2, 6.3.5.5). Catalysed by carbamoyl-phosphate synthase large subunit: carB; carbamoyl-phosphate synthase small subunit: carA; phosphoribosylformylglycinamidine synthase subunit PurQ / glutaminase: purQ (INP83_06085).
  L-Proline <=> (S)-1-Pyrroline-5-carboxylate. L-Proline + NAD+ <=> (S)-1-Pyrroline-5-carboxylate + NADH + H+ (R01248, EC 1.5.1.2). Catalysed by pyrroline-5-carboxylate reductase: proC (INP83_16325).
  L-Proline <=> (S)-1-Pyrroline-5-carboxylate. L-Proline + NADP+ <=> (S)-1-Pyrroline-5-carboxylate + NADPH + H+ (R01251, EC 1.5.1.2). Catalysed by pyrroline-5-carboxylate reductase: proC.
  D-Fructose 6-phosphate <=> D-Fructose 1,6-bisphosphate. ATP + D-Fructose 6-phosphate <=> ADP + D-Fructose 1,6-bisphosphate (R00756, EC 2.7.1.11). Catalysed by 6-phosphofructokinase 1: pfkA (INP83_03880), pfkA (INP83_18465).
  D-Fructose 1,6-bisphosphate <=> Glycerone phosphate + D-Glyceraldehyde 3-phosphate (R01068, EC 4.1.2.13). Catalysed by fructose-bisphosphate aldolase, class II: fbaA (INP83_09725).
  D-Glyceraldehyde 3-phosphate <=> 3-Phospho-D-glyceroyl phosphate. D-Glyceraldehyde 3-phosphate + Orthophosphate + NAD+ <=> 3-Phospho-D-glyceroyl phosphate + NADH + H+ (R01061, EC 1.2.1.12). Catalysed by glyceraldehyde 3-phosphate dehydrogenase (phosphorylating): gap (INP83_08440), gap (INP83_11680), gap (INP83_18475).
  D-Glyceraldehyde 3-phosphate + D-Fructose 6-phosphate <=> D-Erythrose 4-phosphate + D-Xylulose 5-phosphate. D-Fructose 6-phosphate + D-Glyceraldehyde 3-phosphate <=> D-Erythrose 4-phosphate + D-Xylulose 5-phosphate (R01067, EC 2.2.1.1). Catalysed by transketolase: tkt (INP83_05005).
  D-Glyceraldehyde 3-phosphate + Sedoheptulose 7-phosphate <=> D-Xylulose 5-phosphate + D-Ribose 5-phosphate. Sedoheptulose 7-phosphate + D-Glyceraldehyde 3-phosphate <=> D-Ribose 5-phosphate + D-Xylulose 5-phosphate (R01641, EC 2.2.1.1). Catalysed by transketolase: tkt.
  D-Ribose 5-phosphate <=> D-Ribulose 5-phosphate (R01056, EC 5.3.1.6). Catalysed by ribose 5-phosphate isomerase A: rpiA (INP83_05000); ribose 5-phosphate isomerase B: rpiB (INP83_05105).
  D-Glyceraldehyde 3-phosphate + Sedoheptulose 7-phosphate <=> D-Erythrose 4-phosphate + D-Fructose 6-phosphate. Sedoheptulose 7-phosphate + D-Glyceraldehyde 3-phosphate <=> D-Erythrose 4-phosphate + D-Fructose 6-phosphate (R08575, EC 2.2.1.2). Catalysed by transaldolase: tal (INP83_04995), tal (INP83_16785).
  D-Fructose 6-phosphate <=> D-Fructose 1,6-bisphosphate. D-Fructose 1,6-bisphosphate + H2O <=> D-Fructose 6-phosphate + Orthophosphate (R00762, EC 3.1.3.11). Catalysed by fructose-1,6-bisphosphatase I: fbp (INP83_14370).
  2-Oxoadipate <=> Glutaryl-CoA. 2-Oxoadipate + CoA + NAD+ <=> Glutaryl-CoA + CO2 + NADH + H+ (R01933, EC 1.2.1.-). Catalysed by dihydrolipoyl dehydrogenase: lpdA.
  Indole <=> L-Tryptophan. L-Serine + Indole <=> L-Tryptophan + H2O (R00674, EC 4.2.1.20). Catalysed by tryptophan synthase beta chain: trpB.
  Isocitrate <=> Oxalosuccinate. Isocitrate + NADP+ <=> Oxalosuccinate + NADPH + H+ (R01899, EC 1.1.1.42). Catalysed by isocitrate dehydrogenase: INP83_08990.
  Oxalosuccinate <=> 2-Oxoglutarate. Oxalosuccinate <=> 2-Oxoglutarate + CO2 (R00268, EC 1.1.1.42). Catalysed by isocitrate dehydrogenase: INP83_08990.
  (S)-Malate <=> Fumarate. (S)-Malate <=> Fumarate + H2O (R01082, EC 4.2.1.2). Catalysed by fumarate hydratase, class II: fumC (INP83_04445).
  alpha-D-Glucose 6-phosphate <=> beta-D-Glucose 6-phosphate (R02739, EC 5.3.1.9). Catalysed by glucose-6-phosphate isomerase: pgi (INP83_00870).
  beta-D-Glucose 6-phosphate <=> D-Glucono-1,5-lactone 6-phosphate. beta-D-Glucose 6-phosphate + NADP+ <=> D-Glucono-1,5-lactone 6-phosphate + NADPH + H+ (R02736, EC 1.1.1.363, 1.1.1.49). Catalysed by glucose-6-phosphate 1-dehydrogenase: zwf (INP83_04980).
  D-Glucono-1,5-lactone 6-phosphate <=> 6-Phospho-D-gluconate. D-Glucono-1,5-lactone 6-phosphate + H2O <=> 6-Phospho-D-gluconate (R02035, EC 3.1.1.31). Catalysed by 6-phosphogluconolactonase: pgl (INP83_04975).
  6-Phospho-D-gluconate <=> D-Ribulose 5-phosphate. 6-Phospho-D-gluconate + NADP+ <=> D-Ribulose 5-phosphate + CO2 + NADPH + H+ (R01528, EC 1.1.1.44). Catalysed by 6-phosphogluconate dehydrogenase: gndA (INP83_04985).
  6-Phospho-D-gluconate <=> D-Ribulose 5-phosphate. 6-Phospho-D-gluconate + NAD+ <=> D-Ribulose 5-phosphate + CO2 + NADH + H+ (R10221, EC 1.1.1.343). Catalysed by 6-phosphogluconate dehydrogenase: gndA.
  beta-D-Glucose 6-phosphate <=> D-Glucono-1,5-lactone 6-phosphate. beta-D-Glucose 6-phosphate + NAD+ <=> D-Glucono-1,5-lactone 6-phosphate + NADH + H+ (R10907, EC 1.1.1.363). Catalysed by glucose-6-phosphate 1-dehydrogenase: zwf.
  alpha-D-Glucose 6-phosphate <=> beta-D-Fructose 6-phosphate (R02740, EC 5.3.1.9). Catalysed by glucose-6-phosphate isomerase: pgi.
  alpha-D-Glucose 6-phosphate <=> D-Fructose 6-phosphate (R13199, EC 5.3.1.9). Catalysed by glucose-6-phosphate isomerase: pgi.
  D-Glucose 6-phosphate <=> D-Fructose 6-phosphate (R00771, EC 5.3.1.9). Catalysed by glucose-6-phosphate isomerase: pgi.
  L-Homoserine <=> O-Succinyl-L-homoserine. Succinyl-CoA + L-Homoserine <=> CoA + O-Succinyl-L-homoserine (R01777, EC 2.3.1.46). Catalysed by homoserine O-acetyltransferase/O-succinyltransferase: metX (INP83_15200).
  Succinate <=> Succinyl-CoA. ATP + Succinate + CoA <=> ADP + Orthophosphate + Succinyl-CoA (R00405, EC 6.2.1.5). Catalysed by succinyl-CoA synthetase alpha subunit: sucD (INP83_08610); succinyl-CoA synthetase beta subunit: sucC (INP83_15495).
  L-Threonine <=> 2-Oxobutanoate. L-Threonine <=> 2-Oxobutanoate + Ammonia (R00996, EC 4.3.1.19). Catalysed by threonine dehydratase: ilvA.
  Hydroxychlorobactene <=> Hydroxychlorobactene glucoside (R07544). Catalysed by chlorobactene glucosyltransferase: INP83_21005.
  1'-Hydroxy-gamma-carotene <=> 1'-Hydroxy-gamma-carotene glucoside (R07546). Catalysed by chlorobactene glucosyltransferase: INP83_21005.
  Fe-coproporphyrin III <=> Coproporphyrin III. Fe-coproporphyrin III + 2 H+ <=> Coproporphyrin III + Fe2+ (R11329, EC 4.99.1.9). Catalysed by protoporphyrin/coproporphyrin ferrochelatase: hemH.
  Aminofructose 6-phosphate <=> Iminoerythrose 4-phosphate. Aminofructose 6-phosphate + D-Ribose 5-phosphate <=> Iminoerythrose 4-phosphate + Sedoheptulose 7-phosphate (R06590, EC 2.2.1.1). Catalysed by transketolase: tkt.
  IMP <=> 1-(5'-Phosphoribosyl)-5-formamido-4-imidazolecarboxamide. IMP + H2O <=> 1-(5'-Phosphoribosyl)-5-formamido-4-imidazolecarboxamide (R01127, EC 3.5.4.10). Catalysed by phosphoribosylaminoimidazolecarboxamide formyltransferase / IMP cyclohydrolase: purH (INP83_19965).
  Xanthosine 5'-phosphate <=> Xanthine. Xanthosine 5'-phosphate + Diphosphate <=> Xanthine + 5-Phospho-alpha-D-ribose 1-diphosphate (R02142, EC 2.4.2.8). Catalysed by hypoxanthine phosphoribosyltransferase: hpt (INP83_03625).
  Xanthosine 5'-phosphate <=> Xanthosine. Xanthosine 5'-phosphate + H2O <=> Xanthosine + Orthophosphate (R02719, EC 3.1.3.5). Catalysed by 5'/3'-nucleotidase: surE (INP83_20410).
  Sulfate <=> Adenylyl sulfate. ATP + Sulfate <=> Diphosphate + Adenylyl sulfate (R00529, EC 2.7.7.4). Catalysed by sulfate adenylyltransferase subunit 2: cysD (INP83_14075).
  L-Asparagine <=> L-Aspartate. ATP + L-Aspartate + L-Glutamine + H2O <=> AMP + Diphosphate + L-Asparagine + L-Glutamate (R00578, EC 6.3.5.4). Catalysed by asparagine synthase (glutamine-hydrolysing): asnB (INP83_08415), asnB (INP83_12225).
  L-Leucine <=> 4-Methyl-2-oxopentanoate. L-Leucine + 2-Oxoglutarate <=> 4-Methyl-2-oxopentanoate + L-Glutamate (R01090, EC 2.6.1.42). Catalysed by branched-chain amino acid aminotransferase: INP83_01010.
  Apo-[acyl-carrier protein] <=> Acyl-carrier protein. CoA + Apo-[acyl-carrier protein] <=> Adenosine 3',5'-bisphosphate + Acyl-carrier protein (R01625, EC 2.7.8.7). Catalysed by holo-[acyl-carrier protein] synthase: acpS (INP83_12825).
  5'-Phosphoribosylglycinamide <=> 5'-Phosphoribosyl-N-formylglycinamide. 10-Formyltetrahydrofolate + 5'-Phosphoribosylglycinamide <=> Tetrahydrofolate + 5'-Phosphoribosyl-N-formylglycinamide (R04325, EC 2.1.2.2). Catalysed by phosphoribosylglycinamide formyltransferase 1: purN (INP83_19975).
  5'-Phosphoribosyl-N-formylglycinamide <=> 2-(Formamido)-N1-(5'-phosphoribosyl)acetamidine. ATP + 5'-Phosphoribosyl-N-formylglycinamide + L-Glutamine + H2O <=> ADP + Orthophosphate + 2-(Formamido)-N1-(5'-phosphoribosyl)acetamidine + L-Glutamate (R04463, EC 6.3.5.3). Catalysed by phosphoribosylformylglycinamidine synthase subunit PurS: purS (INP83_09890); phosphoribosylformylglycinamidine synthase subunit PurQ / glutaminase: purQ; phosphoribosylformylglycinamidine synthase subunit PurL: purL (INP83_16990).
  1-(5'-Phosphoribosyl)-5-amino-4-(N-succinocarboxamide)-imidazole <=> 1-(5'-Phosphoribosyl)-5-amino-4-imidazolecarboxamide. 1-(5'-Phosphoribosyl)-5-amino-4-(N-succinocarboxamide)-imidazole <=> Fumarate + 1-(5'-Phosphoribosyl)-5-amino-4-imidazolecarboxamide (R04559, EC 4.3.2.2). Catalysed by adenylosuccinate lyase: purB (INP83_14760).
  1-(5'-Phosphoribosyl)-5-amino-4-imidazolecarboxamide <=> 1-(5'-Phosphoribosyl)-5-formamido-4-imidazolecarboxamide. 10-Formyltetrahydrofolate + 1-(5'-Phosphoribosyl)-5-amino-4-imidazolecarboxamide <=> Tetrahydrofolate + 1-(5'-Phosphoribosyl)-5-formamido-4-imidazolecarboxamide (R04560, EC 2.1.2.3). Catalysed by phosphoribosylaminoimidazolecarboxamide formyltransferase / IMP cyclohydrolase: purH.
  D-Fructose <=> D-Fructose 6-phosphate. ATP + D-Fructose <=> ADP + D-Fructose 6-phosphate (R00760, EC 2.7.1.4). Catalysed by fructokinase: INP83_20740.
  UDP-glucose <=> alpha,alpha'-Trehalose 6-phosphate. UDP-glucose + alpha-D-Glucose 6-phosphate <=> UDP + alpha,alpha'-Trehalose 6-phosphate (R02737, EC 2.4.1.15). Catalysed by trehalose 6-phosphate synthase/phosphatase: INP83_06635.
  alpha,alpha'-Trehalose 6-phosphate <=> alpha,alpha-Trehalose. alpha,alpha'-Trehalose 6-phosphate + H2O <=> alpha,alpha-Trehalose + Orthophosphate (R02778, EC 3.1.3.12). Catalysed by trehalose 6-phosphate synthase/phosphatase: INP83_06635.
  Enzyme N6-(dihydrolipoyl)lysine + NAD+ <=> Enzyme N6-(lipoyl)lysine + NADH + H+ (R07618, EC 1.8.1.4). Catalysed by dihydrolipoyl dehydrogenase: lpdA.

## Other genes on the map
  plsX (INP83_05130): phosphate acyltransferase [K03621; EC 2.3.1.274]
  INP83_09305: carbon-nitrogen hydrolase [K12251; EC 3.5.1.53]

Name of this pathway: Biosynthesis of secondary metabolites - Mucilaginibacter sp. 21P
KEGG pathway mug01110
Class: Pathway map

## Modules complete in this genome
  Valine/isoleucine biosynthesis, pyruvate => valine / 2-oxobutanoate => isoleucine (M00019)
  Tryptophan biosynthesis, chorismate => tryptophan (M00023)
  C10-C20 isoprenoid biosynthesis, bacteria (M00364)
  Histidine biosynthesis, PRPP => histidine (M00026)
  Heme biosynthesis, plants and bacteria, glutamate => heme (M00121)
  C5 isoprenoid biosynthesis, non-mevalonate pathway (M00096)
  Trehalose biosynthesis, D-glucose-1P => trehalose (M00565)
  Leucine biosynthesis, 2-oxoisovalerate => 2-oxoisocaproate (M00432)
